# Alanine, aspartate and glutamate metabolism - Paenibacillus sp. lzh-N1
KEGG pathway plzh00250
Organism: Paenibacillus sp. lzh-N1 (Prokaryotes > Bacteria > Bacilli > Paenibacillus)
Derived from the reference map by orthology, which does not show that the pathway is active here.
Only part of this genome's gene assignments is listed here.
Class: Metabolism > Amino acid metabolism

Reactions:
* L-Glutamate => L-Glutamine. ATP + L-Glutamate + Ammonia <=> ADP + Orthophosphate + L-Glutamine (R00253, EC 6.3.1.2). Catalysed by glutamine synthetase: glnA (C0638_00345), glnA (C0638_19125).
* L-Glutamine => Ammonia + L-Glutamate. L-Glutamine + H2O <=> L-Glutamate + Ammonia (R00256, EC 3.5.1.2). Catalysed by glutaminase: glsA (C0638_20060).
* L-Glutamine => D-Glucosamine 6-phosphate. L-Glutamine + D-Fructose 6-phosphate <=> L-Glutamate + D-Glucosamine 6-phosphate (R00768, EC 2.6.1.16). Catalysed by glutamine---fructose-6-phosphate transaminase (isomerizing): glmS (C0638_11225).
* Pyruvate => L-Alanine. L-Alanine + NAD+ + H2O <=> Pyruvate + Ammonia + NADH + H+ (R00396, EC 1.4.1.1). Catalysed by alanine dehydrogenase: ald (C0638_02555).
* L-Aspartate => Fumarate. L-Aspartate <=> Fumarate + Ammonia (R00490, EC 4.3.1.1). Catalysed by aspartate ammonia-lyase: C0638_18790.
* N6-(1,2-Dicarboxyethyl)-AMP => Fumarate. N6-(1,2-Dicarboxyethyl)-AMP <=> Fumarate + AMP (R01083, EC 4.3.2.2). Catalysed by adenylosuccinate lyase: C0638_03705.
* N-(L-Arginino)succinate => Fumarate. N-(L-Arginino)succinate <=> Fumarate + L-Arginine (R01086, EC 4.3.2.1). Catalysed by argininosuccinate lyase: argH (C0638_10410).
